Fatty Acid Degradation in an organism or community that the file does not name
Subsystem of 1496.5994.PATRIC.KEGGprot.bhi (csbl/cdifficile_diet_interactions), a genome-scale metabolic model of an organism or community that the file does not name. It holds 8 reactions and 17 genes.
The model file names no subsystems; reactions are grouped by the subsystem or pathway that their identifiers have in BiGG, VMH, KEGG or MetaCyc, so a group may be only a fragment of its pathway.
Gene identifiers with a prefix, such as cdf:CD630_10540, appear to be sequence matches in KEGG and can belong to other species.

- FAD + Butyryl-CoA <=> FADH2 + Crotonyl-CoA in the cytosol. Butanoyl-CoA:oxygen 2-oxidoreductase (EC 1.3.3.6, 1.3.8.1, 1.3.99.-), encoded by cdf:CD630_10540 or nth:Nther_1881 or psyt:DSAG12_01122 or ctc:CTC_01387 or acac:EYQ97_00785 or fnu:FN1424.
- H2O + Crotonyl-CoA <=> (S)-3-Hydroxybutyryl-CoA in the cytosol. Probable Enoyl-Coa Hydratase/Isomerase (EC 4.2.1.-, 4.2.1.17, 4.2.1.55), encoded by pdc:CDIF630_00919 or cdc:CD196_0934.
- 1-Alcohol + NAD <=> RCHO + NADH + H+ in the cytosol. primary_alcohol:NAD+ oxidoreductase (EC 1.1.1.1, 1.1.1.71), encoded by toc:Toce_0214 or pdc:CDIF630_03291 or pdc:CDIF630_03250 or pfu:PF0075 or cdf:CD630_03340.
- H2O + NAD + RCHO <=> Fatty acid + NADH + 2 H+ in the cytosol. Aldehyde:NAD+ oxidoreductase (EC 1.2.1.3, 1.2.1.5), encoded by cdf:CD630_22060.
- 2 Acetyl-CoA <=> CoA + Acetoacetyl-CoA in the cytosol. Acetyl-Coa C-Acyltransferase, Putative / 3-Ketoacyl-Coa Thiolase, Putative (EC 2.3.1.9), encoded by cdf:CD630_29700 or cdc:CD196_2517 or cdf:CD630_10590.
- (2E)-Dodecenoyl-CoA + FADH2 => Lauroyl-CoA + FAD in the cytosol. Lauroyl-CoA:(acceptor) 2,3-oxidoreductase (EC 1.3.3.6, 1.3.99.-, 1.3.99.13), encoded by psyt:DSAG12_01122.
- (2E)-Octenoyl-CoA + FADH2 => Octanoyl-CoA + FAD in the cytosol. Octanoyl-CoA:oxygen 2-oxidoreductase (EC 1.3.3.6, 1.3.99.-, 1.3.99.13), encoded by psyt:DSAG12_01122.
- (2E)-Decenoyl-CoA + FADH2 => Decanoyl-CoA + FAD in the cytosol. Decanoyl-CoA:(acceptor) 2,3-oxidoreductase (EC 1.3.3.6, 1.3.99.-, 1.3.99.13), encoded by psyt:DSAG12_01122.

Genes: cdf:CD630_10540, nth:Nther_1881, psyt:DSAG12_01122, ctc:CTC_01387, acac:EYQ97_00785, fnu:FN1424, toc:Toce_0214, pdc:CDIF630_03291, pdc:CDIF630_03250, pfu:PF0075, cdf:CD630_03340, cdf:CD630_29700, cdc:CD196_2517, cdf:CD630_10590, cdf:CD630_22060, pdc:CDIF630_00919, cdc:CD196_0934